Retinol metabolism in Alistipes indistinctus (metagenomic species pangenome msp_0318)
Subsystem of Gut microbiome atlas model msp_0318, a genome-scale metabolic model of Alistipes indistinctus (metagenomic species pangenome msp_0318). It holds 3 reactions.
The model file names no subsystems; reactions are grouped by the subsystem or pathway that their identifiers have in BiGG, VMH, KEGG or MetaCyc, so a group may be only a fragment of its pathway.

- NADPH + H+ + Retinal => NADP + Retinol in the cytosol. retinol: NADP+ oxidoreductase (EC 1.1.1.-, 1.1.1.300), no gene assigned.
- NADPH + H+ + 11-cis-Retinal => NADP + 11-cis-Retinol in the cytosol. 11-cis-retinol: NADP+ oxidoreductase (EC 1.1.1.-), no gene assigned.
- NADP + 9-cis-Retinol <=> NADPH + H+ + 9-cis-Retinal in the cytosol. rxn11894 (EC 1.1.1.-), no gene assigned.